One subsystem of 292.416 (emmamglass/ProbioticsAndWomensHealth), a genome-scale metabolic model of Burkholderia cepacia: 21 reactions and 76 genes.
The model file names no subsystems; reactions are grouped by the subsystem or pathway that their identifiers have in BiGG, VMH, KEGG or MetaCyc, so a group may be only a fragment of its pathway.
Identifiers like bcep:APZ15_20685 are KEGG genes, often of other species, which seem to stand in for this genome's matching genes.

- Tartrate + NAD ⇌ Oxaloglycolate + NADH + H+ in the cytosol. tartrate dehydrogenase (EC 1.1.1.93), encoded by bcep:APZ15_20685 or bcep:APZ15_24900.
- meso-Tartrate + NAD ⇌ NADH + H+ + Oxaloglycolate in the cytosol. meso-Tartaric acid:NAD+ oxidoreductase (EC 1.1.1.93), encoded by bcep:APZ15_20685 or bcep:APZ15_24900.
- 2 H2O2 → 2 H2O + O2 in the cytosol. CAT (EC 1.11.1.21, 1.11.1.6), encoded by rsa:RSal33209_0845 or bcep:APZ15_35810 or bcew:DM40_5278 or bcep:APZ15_37300 or bcon:NL30_32865 or mhor:MSHOH_3412 or bmec:WJ16_00065.
- D-threo-Isocitric acid ⇌ Succinate + Glyoxalate in the cytosol. ICL (EC 4.1.3.1), encoded by bcep:APZ15_27635 or bcep:APZ15_15205.
- Glycolate + NADP ⇌ NADPH + Glyoxalate + H+ in the cytosol. Glyoxylate Reductase (Nadp+) (EC 1.1.1.26, 1.1.1.79), encoded by bcep:APZ15_09225 or bcep:APZ15_13515 or bcep:APZ15_34820 or bcep:APZ15_02695.
- NAD + Glycolate ⇌ NADH + Glyoxalate + H+ in the cytosol. Glycolate dehydrogenase (NAD) (EC 1.1.1.26, 1.1.1.29, 1.1.99.14), encoded by bcep:APZ15_13085.
- 4-Hydroxy-2-oxoglutarate ⇌ Pyruvate + Glyoxalate in the cytosol. 2-Keto-4-Hydroxyglutaric Aldolase (EC 4.1.3.16, 4.1.3.42), encoded by bur:Bcep18194_A3747.
- 2 Glyoxalate + H+ ⇌ Tartronate semialdehyde + CO2 in the cytosol. Glyoxylate Carboxy-Lyase (Dimerizing; Tartronate-Semialdehyde-Forming) (EC 4.1.1.47), encoded by bcep:APZ15_14340.
- NADP + Glycerate ⇌ NADPH + H+ + Tartronate semialdehyde in the cytosol. (R)-Glycerate:NADP+ oxidoreductase (EC 1.1.1.60), encoded by bcj:BCAL2026 or bcen:DM39_1842.
- NAD + Glycerate ⇌ NADH + H+ + Tartronate semialdehyde in the cytosol. 2-Hydroxy-3-Oxopropionate Reductase (EC 1.1.1.60), encoded by bcj:BCAL2026 or bcen:DM39_1842.
- Hydroxypyruvate ⇌ Tartronate semialdehyde in the cytosol. Hydroxypyruvate Aldose-Ketose-Isomerase (EC 5.3.1.22), encoded by halo:BWR19_00375 or hlm:DV707_03685 or bam:Bamb_1816.
- H2O + 10-Formyltetrahydrofolate ⇌ Formate + H+ + Tetrahydrofolate in the cytosol. Formyltetrahydrofolate Hydrolase (EC 3.5.1.10), encoded by bcep:APZ15_01770 or bdf:WI26_24415.
- Formate + NAD → NADH + CO2 in the cytosol. Nad+ Oxidoreductase (EC 1.17.1.9, 1.2.1.2), encoded by bcep:APZ15_08855 or bcep:APZ15_19340 or kus:B9G99_04255 or saci:Sinac_5748 or bcep:APZ15_19345 or atu:Atu1548 or bcep:APZ15_08850 or bcep:APZ15_19330 or bcep:APZ15_08860 or lne:FZC33_24065 or bcep:APZ15_19335 or bcep:APZ15_36670 or bcep:APZ15_08865.
- Tetrahydrofolate + NAD + Glycine ⇌ 5-10-Methylenetetrahydrofolate + NADH + CO2 + NH3 in the cytosol. Aminomethyltransferase (EC 1.4.4.2, 1.8.1.4, 2.1.2.10), encoded by drm:Dred_2832 or bcep:APZ15_04665 or bcep:APZ15_15915 or bcep:APZ15_04660 or bcep:APZ15_09900 or bcep:APZ15_11385 or bcep:APZ15_04670 or bte:BTH_I3255 or age:AA314_08926 or lne:FZC33_26180.
- 2-Phosphoglycolate + H2O → Phosphate + Glycolate in the cytosol. Phosphoglycolate Phosphatase, Glyoxysomal (EC 3.1.3.18), encoded by vai:BU251_00265 or bcep:APZ15_28595 or acia:SE86_00830 or bcep:APZ15_06230 or bme:BMEI1446 or bcep:APZ15_29115 or sros:BBH56_00915 or bcep:APZ15_09270.
- O2 + Glycolate → H2O2 + Glyoxalate in the cytosol. (S)-2-Hydroxy-Acid Oxidase (EC 1.1.3.15), encoded by bcep:APZ15_24690 or nam:NAMH_0817 or brn:D1F64_04250 or bcep:APZ15_24685 or bur:Bcep18194_A3820 or dao:Desac_0637 or aprs:BI364_01680 or sfu:Sfum_0393 or bcep:APZ15_07250 or cthm:CFE_0994 or bcep:APZ15_24695 or bcep:APZ15_07245.
- Oxalate + H+ → CO2 + Formate in the cytosol. Oxalate Decarboxylase (EC 4.1.1.2), encoded by bcep:APZ15_30155 or rpt:Rpal_1526.
- (R)-3-Hydroxybutanoyl-CoA + NADP ⇌ NADPH + H+ + Acetoacetyl-CoA in the cytosol. (R)-3-Hydroxybutanoyl-CoA:NADP+ oxidoreductase (EC 1.1.1.36), encoded by bcep:APZ15_32675 or bcn:Bcen_6290 or bcep:APZ15_01720.
- H2O + NAD + Glycolaldehyde → NADH + 2 H+ + Glycolate in the cytosol. Glycolaldehyde Dehydrogenase (EC 1.2.1.21), encoded by bcep:APZ15_26500.
- Ethylmalonyl-CoA ⇌ (2R)-ethylmalonyl-CoA in the cytosol. (2S)-ethylmalonyl-CoA epimerase (EC 5.1.99.1), encoded by bcep:APZ15_29250.
- (R)-3-Hydroxybutanoyl-CoA ⇌ H2O + Crotonyl-CoA in the cytosol. (3R)-3-Hydroxybutanoyl-CoA hydro-lyase (EC 4.2.1.55), encoded by bgd:bgla_2g26050.

Subsystem: Glyoxylate and dicarboxylate metabolism